Degradation of aromatic compounds - Solanum stenotomum
KEGG pathway sstn01220
Organism: Solanum stenotomum (Eukaryotes > Plants > Eudicots > Nightshade family)
Derived from the reference map by orthology, which does not show that the pathway is active here.
Class: Pathway map

## Reactions
- trans-Cinnamate => 4-Coumarate. trans-Cinnamate + [Reduced NADPH---hemoprotein reductase] + Oxygen <=> 4-Coumarate + [Oxidized NADPH---hemoprotein reductase] + H2O (R02253, EC 1.14.14.91). Catalysed by trans-cinnamate 4-monooxygenase: 125866849, 125875133.
- 6-Hydroxyhexanoic acid => Adipate semialdehyde. 6-Hydroxyhexanoic acid + NADP+ <=> Adipate semialdehyde + NADPH + H+ (R05231, EC 1.1.1.2). Catalysed by alcohol dehydrogenase (NADP+): 125850507, 125871459.
- 1-Hydroxymethylnaphthalene => 1-Naphthaldehyde. 1-Hydroxymethylnaphthalene + NAD+ <=> 1-Naphthaldehyde + NADH + H+ (R06917, EC 1.1.1.1). Catalysed by S-(hydroxymethyl)glutathione dehydrogenase / alcohol dehydrogenase: 125845496, 125857011, 125863026, 125867936, 125870164.
- (2-Naphthyl)methanol => 2-Naphthaldehyde. (2-Naphthyl)methanol + NAD+ <=> 2-Naphthaldehyde + NADH + H+ (R06927, EC 1.1.1.1). Catalysed by S-(hydroxymethyl)glutathione dehydrogenase / alcohol dehydrogenase: 125845496, 125857011, 125863026, 125867936, 125870164.
- Cinnamoyl-CoA => p-Coumaroyl-CoA. Cinnamoyl-CoA + [Reduced NADPH---hemoprotein reductase] + Oxygen <=> p-Coumaroyl-CoA + [Oxidized NADPH---hemoprotein reductase] + H2O (R08815, EC 1.14.14.91). Catalysed by trans-cinnamate 4-monooxygenase: 125866849, 125875133.
